# Cardiolipin Biosynthesis CL(13:0/14:0/a-15:0/24:0) (SMP0666368)

Organism: Rattus norvegicus
Category: Metabolite Pathway / Metabolic
Propagated by homology from SMP0225680

## Description
Cardiolipin (CL) is an important component of the inner mitochondrial membrane where it constitutes about 20% of the total lipid composition. It is essential for the optimal function of numerous enzymes that are involved in mitochondrial energy metabolism (Wikipedia). Cardiolipin biosynthesis occurs mainly in the mitochondria, but there also exists an alternative synthesis route for CDP-diacylglycerol that takes place in the endoplasmic reticulum. This second route may supplement this pathway. All membrane-localized enzymes are coloured dark green in the image. First, dihydroxyacetone phosphate (or glycerone phosphate) from glycolysis is used by the cytosolic enzyme glycerol-3-phosphate dehydrogenase [NAD(+)] to synthesize sn-glycerol 3-phosphate. Second, the mitochondrial outer membrane enzyme glycerol-3-phosphate acyltransferase esterifies an acyl-group to the sn-1 position of sn-glycerol 3-phosphate to form 1-acyl-sn-glycerol 3-phosphate (lysophosphatidic acid or LPA). Third, the enzyme 1-acyl-sn-glycerol-3-phosphate acyltransferase converts LPA into phosphatidic acid (PA or 1,2-diacyl-sn-glycerol 3-phosphate) by esterifying an acyl-group to the sn-2 position of the glycerol backbone. PA is then transferred to the inner mitochondrial membrane to continue cardiolipin synthesis. Fourth, magnesium-dependent phosphatidate cytidylyltransferase catalyzes the conversion of PA into CDP-diacylglycerol. Fifth, CDP-diacylglycerol--glycerol-3-phosphate 3-phosphatidyltransferase synthesizes phosphatidylglycerophosphate (PGP). Sixth, phosphatidylglycerophosphatase and protein-tyrosine phosphatase dephosphorylates PGP to form phosphatidylglycerol (PG). Last, cardiolipin synthase catalyzes the synthesis of cardiolipin by transferring a phosphatidyl group from a second CDP-diacylglycerol to PG. It requires a divalent metal cation cofactor.

## References
PMID 15057822, PMID 22673903, PMID 15489334, PMID 15632090